One subsystem of Dielma_fastidiosa_AF31 (FreilichLab/Supplementary_methanogenesis), a genome-scale metabolic model of Dielma fastidiosa: 13 reactions and 5 genes.
The model file names no subsystems; reactions are grouped by the subsystem or pathway that their identifiers have in BiGG, VMH, KEGG or MetaCyc, so a group may be only a fragment of its pathway.

1. 4-aminobutanal:NAD+ 1-oxidoreductase, EC 1.2.1.-, 1.2.1.19, 1.2.1.3
   4-Aminobutanal + H2O + NAD => 2 H+ + NADH + GABA  (cytosol_0)
   Genes: fig_6666666_901742_peg_1981 or fig_6666666_901742_peg_787

2. 4-Aminobutyraldehyde:NAD+ oxidoreductase, EC 1.2.1.3
   NADP + 4-Aminobutanal + H2O <=> 2 H+ + NADPH + GABA  (cytosol_0)
   Genes: fig_6666666_901742_peg_787

3. rxn05126, EC 1.2.1.-
   gamma-glutamyl-gamma-butyraldehyde + H2O + NAD => 2 H+ + NADH + gamma-Glutamyl-GABA  (cytosol_0)
   Genes: fig_6666666_901742_peg_1981

4. gamma-glutamyl-gamma aminobutyric acid dehydrogenase, EC 1.2.1.-
   gamma-glutamyl-gamma-butyraldehyde + NADP + H2O => 2 H+ + NADPH + gamma-Glutamyl-GABA  (cytosol_0)
   Genes: fig_6666666_901742_peg_1981

5. L-Proline:NAD+ 5-oxidoreductase, EC 1.5.1.2
   L-Proline + NAD <=> H+ + NADH + 1-Pyrroline-5-carboxylate  (cytosol_0)
   Genes: fig_6666666_901742_peg_2210

6. L-Proline:NADP+ 5-oxidoreductase, EC 1.5.1.2
   L-Proline + NADP <=> H+ + NADPH + 1-Pyrroline-5-carboxylate  (cytosol_0)
   Genes: fig_6666666_901742_peg_2210

7. ATP:L-glutamate 5-phosphotransferase, EC 2.7.2.11
   H+ + ATP + L-Glutamate <=> L-Glutamyl 5-phosphate + ADP  (cytosol_0)
   Genes: fig_6666666_901742_peg_2256

8. L glutamate 5 semialdehyde NADP plus 5 oxidoreductase phosphorylating, EC 1.2.1.41
   NADPH + L-Glutamyl 5-phosphate => NADP + L-Glutamate5-semialdehyde + Phosphate  (cytosol_0)
   Genes: fig_6666666_901742_peg_2255

9. L-glutamate 5-semialdehyde dehydratase (spontaneous)
   L-Glutamate5-semialdehyde => H+ + H2O + 1-Pyrroline-5-carboxylate  (cytosol_0)

10. L-Ornithine:2-oxo-acid aminotransferase, EC 2.6.1.13
   L-Glutamate5-semialdehyde + L-Glutamate => Ornithine + 2-Oxoglutarate  (cytosol_0)

11. L ornithine carboxy lyase putrescine forming, EC 4.1.1.17
   H+ + Ornithine => CO2 + Putrescine  (cytosol_0)

12. Carbamoyl-phosphate:L-ornithine carbamoyltransferase, EC 2.1.3.3
   Ornithine + Carbamoylphosphate => 2 H+ + Citrulline + Phosphate  (cytosol_0)

13. L-Arginine iminohydrolase, EC 3.5.3.6
   Citrulline + NH3 => H2O + L-Arginine  (cytosol_0)

Genes: fig_6666666_901742_peg_1981, fig_6666666_901742_peg_787, fig_6666666_901742_peg_2210, fig_6666666_901742_peg_2255, fig_6666666_901742_peg_2256

Subsystem: Arginine and proline metabolism